filtered-Reactions.tbl (DriesClose/Validation-PaRMMoSaHN): adenine and adenosine salvage I
Organism: an organism or community that the file does not name
15 reactions and 6 genes.

reaction | equation | compartment | EC | gene rule | PMID
Adenosine:phosphate alpha-D-ribosyltransferase | Phosphate + Adenosine <-> Adenine + Ribose 1-phosphate | cytosol | 2.4.2.1 | KDHFCO_08290 | -
AMP:diphosphate phospho-D-ribosyltransferase | PRPP + Adenine -> PPi + H+ + AMP | cytosol | 2.4.2.7 | KDHFCO_00090 or KDHFCO_03220 or KDHFCO_05205 | -
Deoxyadenosine:orthophosphate ribosyltransferase | Phosphate + Deoxyadenosine <-> Adenine + deoxyribose-1-phosphate | cytosol | 2.4.2.1 | KDHFCO_08290 | -
Deoxyguanosine:orthophosphate ribosyltransferase | Phosphate + Deoxyguanosine <-> Guanine + deoxyribose-1-phosphate | cytosol | 2.4.2.2, 2.4.2.4 | KDHFCO_05560 or KDHFCO_08290 | -
GMP:diphosphate 5-phospho-alpha-D-ribosyltransferase | PRPP + Guanine -> PPi + H+ + GMP | cytosol | 2.4.2.7 | KDHFCO_00090 or KDHFCO_03220 or KDHFCO_05205 or KDHFCO_07060 | -
guanosine:phosphate alpha-D-ribosyltransferase | Phosphate + Guanosine <-> Ribose 1-phosphate + Guanine | cytosol | 2.4.2.1 | KDHFCO_08290 | -
inosine:phosphate alpha-D-ribosyltransferase | Phosphate + Inosine <-> Ribose 1-phosphate + HYXN | cytosol | 2.4.2.1 | KDHFCO_08290 | -
Deoxyinosine:orthophosphate ribosyltransferase | Phosphate + Deoxyinosine <-> HYXN + deoxyribose-1-phosphate | cytosol | 2.4.2.2, 2.4.2.4 | KDHFCO_05560 or KDHFCO_08290 | -
deoxyuridine:orthophosphate 2-deoxy-D-ribosyltransferase | Phosphate + Deoxyuridine <-> Uracil + deoxyribose-1-phosphate | cytosol | 2.4.2.2, 2.4.2.4 | KDHFCO_05560 or KDHFCO_08290 | -
purine-nucleoside:phosphate ribosyltransferase | Phosphate + Nebularine <-> Ribose 1-phosphate + Purine | cytosol | 2.4.2.1 | KDHFCO_08290 | -
N-Ribosylnicotinamide:orthophosphate ribosyltransferase | Phosphate + N-Ribosylnicotinamide -> H+ + Ribose 1-phosphate + Nicotinamide | cytosol | 2.4.2.1 | KDHFCO_08290 | -
Nicotinate D-ribonucleoside:orthophosphate ribosyltransferase | Phosphate + Nicotinate D-ribonucleoside -> H+ + Ribose 1-phosphate + Niacin | cytosol | 2.4.2.1 | KDHFCO_08290 | -
Xanthosine:orthophosphate ribosyltransferase | Phosphate + Xanthosine -> Ribose 1-phosphate + XAN | cytosol | 2.4.2.1 | KDHFCO_08290 | -
1-(5'-Phosphoribosyl)-5-amino-4-imidazolecarboxamide:pyrophosphate phosphoribosyltransferase | PRPP + 5-Amino-4-imidazolecarboxyamide -> PPi + H+ + AICAR | cytosol | 2.4.2.7 | KDHFCO_03220 | -
adenine phosphoribosyltransferase | PPi + H+ + AICAR <-> PRPP + C04051 | cytosol | 2.4.2.7 | KDHFCO_03220 | -

Genes: KDHFCO_00090, KDHFCO_03220, KDHFCO_05205, KDHFCO_07060, KDHFCO_08290, KDHFCO_05560